Pentose and glucuronate interconversions in Rickettsia canadensis str. CA410
Subsystem of Path2Models BMID000000140360, a genome-scale metabolic model of Rickettsia canadensis str. CA410. It holds 1 reaction and 1 gene.
The model assigns no subsystems; reactions are grouped by the KEGG pathway of their KEGG reaction, so a group may be only a fragment of its pathway. Arrows are two-way because the pipeline did not curate directions.

1. UDP-glucose:NAD+ 6-oxidoreductase (MNXR24865_i), EC 1.1.1.22
   H2O + UDP-D-glucose(2-) + 2 NAD(+) ⇌ 3 H(+) + 2 NADH(2-) + UDP-alpha-D-glucuronate(3-)  (intracellular)
   Genes: RCA_04615
   KEGG R00286